# Sulfur cycle - Stackebrandtia nassauensis
KEGG pathway sna01320
Organism: Stackebrandtia nassauensis (Prokaryotes > Bacteria > Actinomycetota > Stackebrandtia)
Projected from a reference pathway through KEGG orthologs, so not all of it need apply to this organism.
Class: Pathway map

Sulfur is one of the six most common chemical elements CHNOPS that constitute living organisms. This map shows a biogeochemical cycle of sulfur compounds and how different microorganisms are responsible for chemical transformations under different environments including atmospheric, hydrospheric and lithospheric environments. Details of chemical reactions and responsible enzymes are shown in map00920 for Sulfur metabolism. Here chemical transformations are represented by KEGG modules, including sulfur reduction from elemental sulfur to hydrogen sulfide by sulfur-reducing bacteria and archaea, sulfide oxidation from hydrogen sulfide to elemental sulfur by sulfur-oxidizing phototrophs, sulfur oxidataion from thiosulfate to sulfate by sulfur-oxidizing chemotrophs, dissimilatory sulfate reduction by sulfate-reducing bacteria and archaea, and assimilatory sulfate reduction by both prokaryotes and eukaryotes excluding animals.

## Assimilatory sulfate reduction, sulfate => H2S (module M00176, partly present)
Step 1: Sulfate => Adenylyl sulfate. ATP + Sulfate <=> Diphosphate + Adenylyl sulfate (R00529, EC 2.7.7.4). Catalysed by sulfate adenylyltransferase subunit 1: Snas_1296; sulfate adenylyltransferase subunit 2: Snas_1295; sulfate adenylyltransferase: Snas_5804.
Step 2: Adenylyl sulfate => 3'-Phosphoadenylyl sulfate. Reaction R00509. No gene is listed for this step.
Step 3: 3'-Phosphoadenylyl sulfate => Sulfite. Thioredoxin + 3'-Phosphoadenylyl sulfate <=> Thioredoxin disulfide + Sulfite + Adenosine 3',5'-bisphosphate (R02021, EC 1.8.4.8). Catalysed by phosphoadenosine phosphosulfate reductase: Snas_5165.
Step 4: Sulfite => Hydrogen sulfide. Hydrogen sulfide + 6 Oxidized ferredoxin + 3 H2O <=> Sulfite + 6 Reduced ferredoxin + 6 H+ (R00859, EC 1.8.7.1). Catalysed by sulfite reductase (ferredoxin): Snas_5167.

## Further reactions
- Hydrogen sulfide => L-Cysteine. O-Acetyl-L-serine + Hydrogen sulfide <=> L-Cysteine + Acetate (R00897, EC 2.5.1.47). Catalysed by cysteine synthase: Snas_0817.

## Other genes on the map
- Snas_3436: DoxX family protein [K16937; EC 1.8.5.2]
- Snas_3657: DoxX family protein [K16937; EC 1.8.5.2]
- Snas_3810: DoxX family protein [K16937; EC 1.8.5.2]
